One subsystem of 1496.3080.PATRIC.KEGGprot.bhi (csbl/cdifficile_diet_interactions), a genome-scale metabolic model of an organism or community that the file does not name: 7 reactions and 18 genes.
The model file names no subsystems; reactions are grouped by the subsystem or pathway that their identifiers have in BiGG, VMH, KEGG or MetaCyc, so a group may be only a fragment of its pathway.
The model names genes by KEGG entries, such as cdf:CD630_35880. These are probably homologs, not this organism's own genes.

1. ATP:carbamate phosphotransferase, EC 2.7.2.2
   Carbamate + ATP <=> ADP + Carbamoylphosphate  (cytosol)
   Genes: haxi:HAALTHF_04080n or cdf:CD630_35880 or cdf:CD630_35900 or cdf:CD630_35890 or cdf:CD630_35910 or ctc:CTC_01706

2. Nitrile aminohydrolase, EC 3.5.5.1, 3.5.5.2, 3.5.5.5
   R-CN + 2 H2O <=> NH3 + Carboxylic acid  (cytosol)
   Genes: lrs:PX52LOC_04805 or cdf:CD630_28420

3. reduced ferredoxin:dinitrogen oxidoreductase (ATP-hydrolysing), EC 1.18.6.1
   N2 + 16 H2O + 16 ATP + 8 Reducedferredoxin <=> H2 + 16 ADP + 16 Phosphate + 2 NH3 + 6 H+ + 8 Oxidizedferredoxin  (cytosol)
   Genes: mzi:HWN40_01995

4. Ferredoxin--Nitrite Reductase, EC 1.7.7.1
   Nitrite + 7 H+ + 6 Reducedferredoxin <=> 2 H2O + NH3 + 6 Oxidizedferredoxin  (cytosol)
   Genes: cdf:CD630_24310

5. ethylnitronate:oxygen 2-oxidoreductase (nitrite-forming), EC 1.13.12.16
   Ethylnitronate + O2 + H+ + FMNH2 <=> H2O + FMN + Acetaldehyde + Nitrite  (cytosol)
   Genes: llg:44548918_01433 or pdc:CDIF630_02349 or amij:EQM06_11510

6. ammonium-hydroxide:NADP+ oxidoreductase, EC 1.7.1.4
   3 NADH + 4 H+ + Nitrite => NH4OH + H2O + 3 NAD  (cytosol)
   Genes: cbj:H04402_01403 or ctc:CTC_02521 or fva:FV113G1_06790 or cad:Curi_c17840

7. Hydroxylamine Reductase (Nadh), EC 1.7.1.10, 1.7.99.1
   Hydroxylamine + NADH + 2 H+ => H2O + NAD + NH3  (cytosol)
   Genes: cdf:CD630_21680

Genes: cdf:CD630_24310, haxi:HAALTHF_04080n, cdf:CD630_35880, cdf:CD630_35900, cdf:CD630_35890, cdf:CD630_35910, ctc:CTC_01706, cbj:H04402_01403, ctc:CTC_02521, fva:FV113G1_06790, cad:Curi_c17840, lrs:PX52LOC_04805, cdf:CD630_28420, mzi:HWN40_01995, llg:44548918_01433, pdc:CDIF630_02349, amij:EQM06_11510, cdf:CD630_21680

Subsystem: Nitrogen metabolism